SRR9220115.asm1 (Gibbons-Lab/2021_microbiome_course_data): Methylglyoxal Metabolism
Organism: an organism or community that the file does not name
8 reactions and 16 genes.
The model file names no subsystems; reactions are grouped by the subsystem or pathway that their identifiers have in BiGG, VMH, KEGG or MetaCyc, so a group may be only a fragment of its pathway.

1. Aminoacetone:oxygen oxidoreductase(deaminating)(flavin-containing) (AACTOOR), EC 1.4.3.21, 1.4.3.4, 1.4.3.6
   Aminoacetone + H2O + O2 => Hydrogen peroxide + Methylglyoxal + Ammonium  (cytosol)

2. Aldose reductase (methylglyoxal) (ALR2), EC 1.1.1.-
   H+ + Methylglyoxal + Nicotinamide adenine dinucleotide phosphate - reduced => Acetol cytosol + Nicotinamide adenine dinucleotide phosphate  (cytosol)
   Genes: k141_143_54 or k141_19_1 or k141_222_91 or k141_243_78 or k141_261_39 or k141_47_5 or k141_63_90 or k141_78_15 or k141_78_24

3. Glyoxalase III (GLYOX3), EC 4.2.1.130
   H2O + Methylglyoxal => H+ + D-Lactate  (cytosol)
   Genes: k141_69_68

4. D-Lactaldehyde:NAD+ 1-oxidoreductase (LALDO2x), EC 1.1.1.78, 1.1.1.79
   H+ + Methylglyoxal + Nicotinamide adenine dinucleotide - reduced => D-Lactaldehyde + Nicotinamide adenine dinucleotide  (cytosol)
   Genes: k141_101_51 or k141_261_39 or k141_78_24

5. Lacaldehyde reductase (R-propane-1,2-diol forming) (LCARR), EC 1.1.1.77
   H+ + D-Lactaldehyde + Nicotinamide adenine dinucleotide - reduced <=> (R)-Propane-1,2-diol + Nicotinamide adenine dinucleotide  (cytosol)
   Genes: k141_261_77 or k141_78_24

6. Lactoylglutathione lyase (LGTHL), EC 4.4.1.5
   Reduced glutathione + Methylglyoxal => (R)-S-Lactoylglutathione  (cytosol)
   Genes: k141_243_44 or k141_69_68 or k141_95_2

7. Hydroxyacylglutathione hydrolase (GLYOX), EC 3.1.2.6
   H2O + (R)-S-Lactoylglutathione => Reduced glutathione + H+ + D-Lactate  (cytosol)
   Genes: k141_222_86 or k141_69_68

8. Methylglyoxal synthase (MGSA), EC 4.2.3.3
   Dihydroxyacetone phosphate => Methylglyoxal + Phosphate  (cytosol)
   Genes: k141_229_162 (can also be spontaneous)

Genes: k141_143_54, k141_19_1, k141_222_91, k141_243_78, k141_261_39, k141_47_5, k141_63_90, k141_78_15, k141_78_24, k141_222_86, k141_69_68, k141_101_51, k141_261_77, k141_243_44, k141_95_2, k141_229_162